One subsystem of recon2 (opencobra/cobratoolbox), a genome-scale metabolic model of an organism or community that the file does not name: 12 reactions and 22 genes.

- 3-hydroxypropanoyl-CoA(4-) + water → 3-hydroxypropionate + coenzyme A(4-) + proton in the cytosol. 3-hydroxyisobutyryl-Coenzyme A hydrolase (EC 3.1.2.4), encoded by HGNC:4908.
- L-aspartate(1-) + proton → beta-alanine + carbon dioxide in the cytosol. aspartate 1-decarboxylase (EC 4.1.1.11, 4.1.1.15), encoded by HGNC:4092.
- beta-alanine + ATP(4-) + L-histidine → AMP(2-) + carnosine + proton + diphosphate(3-) in the cytosol. L-Histidine:beta-alanine ligase (AMP-forming) Alanine and aspartate metabolism / Histidine metabolism / beta-Alanine metabolism EC:6.3.2.11, encoded by HGNC:29268.
- carnosine + water → beta-alanine + L-histidine in the cytosol. Nalpha-(beta-alanyl)-L-histidine hydrolase IR, encoded by HGNC:20675 or HGNC:24437.
- 3-aminopropanal + water + NAD(1-) → beta-alanine + 2 proton + NADH(2-) in the mitochondrion. beta-Aminopropion aldehyde:NAD+ oxidoreductase (m), encoded by HGNC:404 or HGNC:406 or HGNC:407.
- 2-oxoglutarate(2-) + beta-alanine ⇌ L-glutamate(1-) + 3-oxopropanoate in the mitochondrion. 3-Aminopropanoate:2-oxoglutarate aminotransferase (m) (EC 2.6.1.19, 2.6.1.55), encoded by HGNC:23.
- water + acryloyl-CoA(4-) → 3-hydroxypropanoyl-CoA(4-) in the mitochondrion. Propenoyl-CoA hydrolase (m) (EC 4.2.1.116, 4.2.1.17), encoded by HGNC:3151 or HGNC:3247 or (HGNC:4801 and HGNC:4803) or HGNC:890.
- water + acryloyl-CoA(4-) → 3-hydroxypropanoyl-CoA(4-) in the peroxisome. Propenoyl-CoA hydrolase (x) (EC 4.2.1.116, 4.2.1.17), encoded by HGNC:3247.
- water + dioxygen + spermidine(3+) → trimethylenediaminium + 4-ammoniobutanal + hydrogen peroxide in the cytosol. Spermidine:(acceptor) oxidoreductase, no gene assigned.
- trimethylenediaminium + water + dioxygen → 3-aminopropanal + hydrogen peroxide + ammonium in the cytosol. 1,3-Diaminopropane:oxygen oxidoreductase (deaminating), encoded by HGNC:549 or HGNC:550 or HGNC:80.
- 3-aminopropanal + water + NAD(1-) → beta-alanine + 2 proton + NADH(2-) in the cytosol. beta-Aminopropion aldehyde:NAD+ oxidoreductase, encoded by HGNC:15472 or HGNC:402 or HGNC:403 or HGNC:412 or HGNC:877.
- 4-ammoniobutanal + water + NAD(1-) → gamma-aminobutyric acid + 2 proton + NADH(2-) in the cytosol. Aminobutyraldehyde dehydrogenase (EC 1.2.1.-, 1.2.1.19, 1.2.1.3), encoded by HGNC:412.

Genes: HGNC:549, HGNC:550, HGNC:80, HGNC:4908, HGNC:412, HGNC:23, HGNC:4092, HGNC:15472, HGNC:402, HGNC:403, HGNC:877, HGNC:404, HGNC:406, HGNC:407, HGNC:20675, HGNC:24437, HGNC:3151, HGNC:3247, HGNC:4801, HGNC:4803, HGNC:890, HGNC:29268

Subsystem: beta-Alanine metabolism